One subsystem of AGORA2 Streptococcus sp HPH0090, a genome-scale metabolic model of Streptococcus sp HPH0090, version 2.01: 16 reactions and 13 genes.

reaction | equation | compartment | EC | gene rule | PMID
beta-D-Glucose-6-phosphateNADP+ 1-oxoreductase | beta-D-glucose 6-phosphate + NADP+ <=> 6-phospho-D-glucono-1,5-lactone + H+ + NADPH | cytosol | 1.1.1.49 | HMPREF1481_RS05100 | -
6-Phosphogluconolactonase | 6-phospho-D-glucono-1,5-lactone + H2O => 6-Phospho-D-gluconate + H+ | cytosol | 3.1.1.31 | HMPREF1481_RS03630 | -
Phosphogluconate Dehydrogenase | 6-Phospho-D-gluconate + NADP+ => CO2 + NADPH + D-ribulose 5-phosphate(2-) | cytosol | 1.1.1.351, 1.1.1.44 | HMPREF1481_RS06630 | -
Ribulose 5-Phosphate 3-Epimerase | D-ribulose 5-phosphate(2-) <=> D-xylulose 5-phosphate(2-) | cytosol | 5.1.3.1 | HMPREF1481_RS07495 | -
Transketolase | alpha-D-Ribose 5-phosphate + D-xylulose 5-phosphate(2-) <=> Glyceraldehyde 3-phosphate + Sedoheptulose 7-phosphate | cytosol | 2.2.1.1 | HMPREF1481_RS09580 | -
2-Deoxy-D-ribose-5-phosphate acetaldehyde-lyase | 2-deoxy-D-ribose 5-phosphate(2-) <=> Acetaldehyde + Glyceraldehyde 3-phosphate | cytosol | 4.1.2.4 | HMPREF1481_RS03345 | -
Transketolase | D-Erythrose 4-phosphate + D-xylulose 5-phosphate(2-) <=> D-Fructose 6-phosphate + Glyceraldehyde 3-phosphate | cytosol | 2.2.1.1 | HMPREF1481_RS09580 | -
ATPSedoheptulose 7-phosphate 1-phosphotransferase | ATP + Sedoheptulose 7-phosphate => ADP + H+ + Sedoheptulose 1,7-bisphosphate | cytosol | 2.7.1.11 | HMPREF1481_RS02865 | -
Sedoheptulose 1,7-bisphosphate D-glyceraldehyde-3-phosphate-lyase | Sedoheptulose 1,7-bisphosphate <=> Dihydroxyacetone phosphate + D-Erythrose 4-phosphate | cytosol | 4.1.2.13 | HMPREF1481_RS05710 | -
Ribose-5-Phosphate Isomerase | alpha-D-Ribose 5-phosphate <=> D-ribulose 5-phosphate(2-) | cytosol | 5.3.1.6 | HMPREF1481_RS03280 | -
phosphogluconate dehydrogenase, NAD-dependent | 6-Phospho-D-gluconate + NAD+ => CO2 + NADH + D-ribulose 5-phosphate(2-) | cytosol | - | HMPREF1481_RS06630 | -
glucose 6-phosphate dehydrogenase | D-Glucose 6-phosphate + NADP+ => 6-phospho-D-glucono-1,5-lactone + H+ + NADPH | cytosol | - | HMPREF1481_RS05100 | -
Phosphopentomutase | alpha-D-Ribose 1-phosphate <=> alpha-D-Ribose 5-phosphate | cytosol | 5.4.2.-, 5.4.2.2, 5.4.2.7 | HMPREF1481_RS03285 | -
Phosphoribosylpyrophosphate Synthetase | ATP + alpha-D-Ribose 5-phosphate <=> AMP + H+ + 5-Phospho-alpha-D-ribose 1-diphosphate | cytosol | 2.7.6.1 | HMPREF1481_RS09470 or HMPREF1481_RS04350 | -
Xylitol Dehydrogenase (D-Xyulose-Forming) | NAD+ + xylitol <=> H+ + NADH + D-xylulose | cytosol | 1.1.1.9 | HMPREF1481_RS04680 | -
2-Deoxy-D-Ribose 1-Phosphate 1, 5-Phosphomutase Ec:5.4.2.7 | 2-Deoxy-D-ribose 1-phosphate <=> 2-deoxy-D-ribose 5-phosphate(2-) | cytosol | 5.4.2.7 | HMPREF1481_RS03285 | -

Subsystem: Pentose phosphate pathway